Cardiolipin Biosynthesis CL(16:0/22:5(4Z,7Z,10Z,13Z,16Z)/18:1(9Z)/18:0) (SMP0282206)

Organism: Mus musculus
Category: Metabolite Pathway / Metabolic

Description:
Cardiolipin (CL) is an important component of the inner mitochondrial membrane where it constitutes about 20% of the total lipid composition. It is essential for the optimal function of numerous enzymes that are involved in mitochondrial energy metabolism (Wikipedia). Cardiolipin biosynthesis occurs mainly in the mitochondria, but there also exists an alternative synthesis route for CDP-diacylglycerol that takes place in the endoplasmic reticulum. This second route may supplement this pathway. All membrane-localized enzymes are coloured dark green in the image. First, dihydroxyacetone phosphate (or glycerone phosphate) from glycolysis is used by the cytosolic enzyme glycerol-3-phosphate dehydrogenase [NAD(+)] to synthesize sn-glycerol 3-phosphate. Second, the mitochondrial outer membrane enzyme glycerol-3-phosphate acyltransferase esterifies an acyl-group to the sn-1 position of sn-glycerol 3-phosphate to form 1-acyl-sn-glycerol 3-phosphate (lysophosphatidic acid or LPA). Third, the enzyme 1-acyl-sn-glycerol-3-phosphate acyltransferase converts LPA into phosphatidic acid (PA or 1,2-diacyl-sn-glycerol 3-phosphate) by esterifying an acyl-group to the sn-2 position of the glycerol backbone. PA is then transferred to the inner mitochondrial membrane to continue cardiolipin synthesis. Fourth, magnesium-dependent phosphatidate cytidylyltransferase catalyzes the conversion of PA into CDP-diacylglycerol. Fifth, CDP-diacylglycerol--glycerol-3-phosphate 3-phosphatidyltransferase synthesizes phosphatidylglycerophosphate (PGP). Sixth, phosphatidylglycerophosphatase and protein-tyrosine phosphatase dephosphorylates PGP to form phosphatidylglycerol (PG). Last, cardiolipin synthase catalyzes the synthesis of cardiolipin by transferring a phosphatidyl group from a second CDP-diacylglycerol to PG. It requires a divalent metal cation cofactor.

Reactions among these elements:
1. Dihydroxyacetone phosphate + NADH => Glycerol 3-phosphate + NAD; catalysed by Glycerol-3-phosphate dehydrogenase [NAD(+)], cytoplasmic (Gpd1)
2. LysoPA(16:0/0:0) + Osbondoyl-CoA => PA(16:0/22:5(4Z,7Z,10Z,13Z,16Z)) + Coenzyme A; catalysed by 1-Acyl-sn-glycerol-3-phosphate acyltransferase epsilon (Agpat5)
3. Cytidine triphosphate + PA(16:0/22:5(4Z,7Z,10Z,13Z,16Z)) => Pyrophosphate + CDP-DG(16:0/22:5(4Z,7Z,10Z,13Z,16Z)); catalysed by Phosphatidate cytidylyltransferase 2 (Cds2)
4. CDP-DG(16:0/22:5(4Z,7Z,10Z,13Z,16Z)) + Glycerol 3-phosphate => PGP(16:0/22:5(4Z,7Z,10Z,13Z,16Z)) + Cytidine monophosphate; catalysed by CDP-diacylglycerol--glycerol-3-phosphate 3-phosphatidyltransferase, mitochondrial (Pgs1)

Proteins:
Glycerol-3-phosphate dehydrogenase [NAD(+)], cytoplasmic (Gpd1, P13707); Glycerol-3-phosphate dehydrogenase [NAD(+)], cytoplasmic (Gpd1, Q5DTS5); 1-Acyl-sn-glycerol-3-phosphate acyltransferase epsilon (Agpat5, Q9D1E8); 1-acyl-sn-glycerol-3-phosphate acyltransferase epsilon (Agpat5, Q8CGN6); Phosphatidate cytidylyltransferase 2 (Cds2, Q99L43); Phosphatidate cytidylyltransferase 2 (Cds2, Q6NSU1); CDP-diacylglycerol--glycerol-3-phosphate 3-phosphatidyltransferase, mitochondrial (Pgs1, Q8BHF7); CDP-diacylglycerol--glycerol-3-phosphate 3-phosphatidyltransferase, mitochondrial (Pgs1, Q8R4R7); Phosphatidylglycerophosphatase and protein-tyrosine phosphatase 1 (Ptpmt1, Q66GT5); Phosphatidylglycerophosphatase and protein-tyrosine phosphatase 1 (Ptpmt1, Q9D622); Glycerol-3-phosphate acyltransferase; Cardiolipin synthase

Genes in the diagram:
Gpam, Crls1

Metabolites:
CDP-DG(16:0/22:5(4Z,7Z,10Z,13Z,16Z)); CDP-DG(18:1(9Z)/18:0); Coenzyme A; Cytidine monophosphate; Cytidine triphosphate; Dihydroxyacetone phosphate; Glycerol 3-phosphate; Hydrogen Ion; LysoPA(16:0/0:0); NAD; NADH; Osbondoyl-CoA; PA(16:0/22:5(4Z,7Z,10Z,13Z,16Z)); PG(16:0/16:0); PGP(16:0/22:5(4Z,7Z,10Z,13Z,16Z)); Phosphate; Pyrophosphate; Water

References:
PMID 3027100, PMID 3755721, PMID 3015943, PMID 1721057, PMID 16682971, PMID 16141072